Folate Metabolism in Bhargavaea cecembensis B C2
Subsystem of EMBL GEMs Bhargavaea cecembensis B C2, a genome-scale metabolic model of Bhargavaea cecembensis B C2. It holds 7 reactions and 7 genes.
The model file names no subsystems; reactions are grouped by the subsystem or pathway that their identifiers have in BiGG, VMH, KEGG or MetaCyc, so a group may be only a fragment of its pathway.

1. Dihydrofolate reductase (DHFOR2)
   7,8-Dihydrofolate + NADP+ ⇌ NADPH + Folate  (cytosol)
   Genes: WP_040228564.1

2. Formate-tetrahydrofolate ligase (FTHFLi), EC 6.3.4.3
   ATP + Formate + 5,6,7,8-Tetrahydrofolate → 10-Formyltetrahydrofolate + ADP + Phosphate  (cytosol)
   Genes: WP_040228702.1

3. Methenyltetrahydrofolate cyclohydrolase (MTHFC), EC 3.5.4.9
   H2O + 5,10-Methenyltetrahydrofolate ⇌ 10-Formyltetrahydrofolate + H+  (cytosol)
   Genes: WP_040228702.1 or WP_040229098.1

4. Glycolaldehyde dehydrogenase (GCALDD), EC 1.2.1.21
   Glycolaldehyde + H2O + NAD+ → Glycolate + 2 H+ + NADH  (cytosol)
   Genes: WP_040227011.1 or WP_052455676.1

5. 2-amino-4-hydroxy-6-hydroxymethyldihydropteridine diphosphokinase (HPPK)
   ATP + 2 Amino 4 hydroxy 6 hydroxymethyl 7 8 dihydropteridine → AMP + H+ + 2 Amino 4 hydroxy 6 hydroxymethyl 7 8 dihydropteridine diphosphate  (cytosol)
   Genes: WP_040224551.1

6. Dihydropteroate synthase (FOLD3), EC 2.5.1.15
   4-Aminobenzoate + 2 Amino 4 hydroxy 6 hydroxymethyl 7 8 dihydropteridine diphosphate → Dihydropteroate + Diphosphate  (cytosol)
   Genes: WP_040224546.1

7. Methylenetetrahydrofolate dehydrogenase (NADP) (MTHFD), EC 1.5.1.5
   5,10-Methylenetetrahydrofolate + NADP+ ⇌ 5,10-Methenyltetrahydrofolate + NADPH  (cytosol)
   Genes: WP_040228702.1